# De Novo Triacylglycerol Biosynthesis TG(a-25:0/a-13:0/22:0) (PW148647)

Organism: Mus musculus
Category: Metabolic
Propagated by homology from PW040027

## Reactions among these elements
1. Dihydroxyacetone phosphate + NADH => Glycerol 3-phosphate + NAD; catalyst: Glycerol-3-phosphate dehydrogenase [NAD(+)], cytoplasmic (Gpd1)
2. Anteisopentacosanoyl-CoA + Glycerol 3-phosphate => Coenzyme A + LysoPA(a-25:0/0:0); catalyst: Glycerol-3-phosphate acyltransferase (Gpam)
3. LysoPA(a-25:0/0:0) + Anteisotridecanoyl-CoA => Coenzyme A + PA(a-25:0/a-13:0); catalyst: 1-Acyl-sn-glycerol-3-phosphate acyltransferase (Agpat2)
4. PA(a-25:0/a-13:0) + Water => DG(a-25:0/a-13:0/0:0) + Phosphate; catalyst: Phosphatidate phosphatase (Lpin1)
5. DG(a-25:0/a-13:0/0:0) + Docosanoyl-CoA => TG(a-25:0/a-13:0/22:0) + Coenzyme A; catalyst: Diacylglycerol O-acyltransferase

## Proteins
Glycerol-3-phosphate dehydrogenase [NAD(+)], cytoplasmic (Gpd1, P13707)

## Metabolites
Anteisopentacosanoyl-CoA; Anteisotridecanoyl-CoA; Coenzyme A; DG(a-25:0/a-13:0/0:0); Dihydroxyacetone phosphate; Docosanoyl-CoA; Glycerol 3-phosphate; Hydrogen Ion; LysoPA(a-25:0/0:0); NAD; NADH; PA(a-25:0/a-13:0); Phosphate; TG(a-25:0/a-13:0/22:0); Water

## Summary
A triglyceride (TG, triacylglycerol, TAG, or triacylglyceride) is an ester derived from glycerol and three fatty acids. Triglycerides are the main constituents of body fat in humans and other animals, as well as vegetable fat. They are also present in the blood to enable the bidirectional transference of adipose fat and blood glucose from the liver, and are a major component of human skin oils. (Wikipedia) De novo biosynthesis of triglycerides is also known as the phosphatidic acid pathway, and it is mainly associated with the liver and adipose tissue. All membrane-localized enzymes are coloured dark green in the image. First, dihydroxyacetone phosphate (or glycerone phosphate) from glycolysis is used by the cytosolic enzyme glycerol-3-phosphate dehydrogenase [NAD(+)] to synthesize sn-glycerol 3-phosphate. Second, the mitochondrial outer membrane enzyme glycerol-3-phosphate acyltransferase esterifies an acyl-group to the sn-1 position of sn-glycerol 3-phosphate to form 1-acyl-sn-glycerol 3-phosphate (lysophosphatidic acid or LPA). The next three steps are localized to the endoplasmic reticulum membrane. The enzyme 1-acyl-sn-glycerol-3-phosphate acyltransferase converts LPA into phosphatidic acid (1,2-diacyl-sn-glycerol 3-phosphate) by esterifying an acyl-group to the sn-2 position of the glycerol backbone. Next, magnesium-dependent phosphatidate phosphatase catalyzes the conversion of phosphatidic acid into diacylglycerol. Last, the enzyme diacylglycerol O-acyltransferase synthesizes triacylglycerol from diacylglycerol and a fatty acyl-CoA.